One subsystem of SRR9220803.asm1 (Gibbons-Lab/2021_microbiome_course_data), a genome-scale metabolic model of an organism or community that the file does not name: 6 reactions and 6 genes.
The model file names no subsystems; reactions are grouped by the subsystem or pathway that their identifiers have in BiGG, VMH, KEGG or MetaCyc, so a group may be only a fragment of its pathway.

1. CHOLD3
   Choline + Nicotinamide adenine dinucleotide phosphate => Betaine aldehyde + H+ + Nicotinamide adenine dinucleotide phosphate - reduced  (cytosol)
   Genes: k141_27_157 or k141_27_246

2. Glycine-cleavage complex, EC 1.4.4.2
   Glycine + H+ + Lipoylprotein S2X => S Aminomethyldihydrolipoylprotein CH6NS2X + CO2  (cytosol)
   Genes: k141_5_46

3. 2-Oxobutanoate dehydrogenase, cytosolic
   2-Oxobutanoate + Coenzyme A + Nicotinamide adenine dinucleotide => CO2 + Nicotinamide adenine dinucleotide - reduced + Propanoyl-CoA  (cytosol)
   Genes: k141_12_57

4. SERDA
   L-Serine => 2-aminoprop-2-enoate + H2O + H+  (cytosol)
   Genes: k141_15_335

5. APDH
   2-aminoprop-2-enoate + H2O + H+ => Ammonium + Pyruvate  (cytosol)

6. L-serine ammonia-lyase, EC 4.3.1.15, 4.3.1.17, 4.3.1.19
   L-Serine => H+ + Ammonia + Pyruvate  (cytosol)
   Genes: k141_21_4

Genes: k141_27_157, k141_27_246, k141_5_46, k141_12_57, k141_15_335, k141_21_4

Subsystem: Glycine, serine and threonine metabolism